One subsystem of 1496.2126.PATRIC.KEGGprot.bhi (csbl/cdifficile_diet_interactions), a genome-scale metabolic model of an organism or community that the file does not name: 8 reactions and 17 genes.
The model file names no subsystems; reactions are grouped by the subsystem or pathway that their identifiers have in BiGG, VMH, KEGG or MetaCyc, so a group may be only a fragment of its pathway.
The model names genes by KEGG entries, such as cdf:CD630_10540. These are probably homologs, not this organism's own genes.

1. Butanoyl-CoA:oxygen 2-oxidoreductase, EC 1.3.3.6, 1.3.8.1, 1.3.99.-
   FAD + Butyryl-CoA ⇌ Crotonyl-CoA + FADH2  (cytosol)
   Genes: cdf:CD630_10540 or ctc:CTC_01387 or psyt:DSAG12_01122 or fnu:FN1424 or nth:Nther_1881 or acac:EYQ97_00785

2. Probable Enoyl-Coa Hydratase/Isomerase, EC 4.2.1.-, 4.2.1.17, 4.2.1.55
   H2O + Crotonyl-CoA ⇌ (S)-3-Hydroxybutyryl-CoA  (cytosol)
   Genes: pdc:CDIF630_00919 or cdc:CD196_0934

3. Acetyl-Coa C-Acyltransferase, Putative / 3-Ketoacyl-Coa Thiolase, Putative, EC 2.3.1.9
   2 Acetyl-CoA ⇌ Acetoacetyl-CoA + CoA  (cytosol)
   Genes: cdc:CD196_2517 or cdf:CD630_29700 or cdf:CD630_10590

4. primary_alcohol:NAD+ oxidoreductase, EC 1.1.1.1, 1.1.1.71
   1-Alcohol + NAD ⇌ RCHO + NADH + H+  (cytosol)
   Genes: cdf:CD630_03340 or pdc:CDIF630_03291 or pdc:CDIF630_03250 or toc:Toce_0214 or pfu:PF0075

5. Aldehyde:NAD+ oxidoreductase, EC 1.2.1.3, 1.2.1.5
   H2O + NAD + RCHO ⇌ Fatty acid + NADH + 2 H+  (cytosol)
   Genes: cdf:CD630_22060

6. Lauroyl-CoA:(acceptor) 2,3-oxidoreductase, EC 1.3.3.6, 1.3.99.-, 1.3.99.13
   (2E)-Dodecenoyl-CoA + FADH2 → Lauroyl-CoA + FAD  (cytosol)
   Genes: psyt:DSAG12_01122

7. Octanoyl-CoA:oxygen 2-oxidoreductase, EC 1.3.3.6, 1.3.99.-, 1.3.99.13
   (2E)-Octenoyl-CoA + FADH2 → Octanoyl-CoA + FAD  (cytosol)
   Genes: psyt:DSAG12_01122

8. Decanoyl-CoA:(acceptor) 2,3-oxidoreductase, EC 1.3.3.6, 1.3.99.-, 1.3.99.13
   (2E)-Decenoyl-CoA + FADH2 → Decanoyl-CoA + FAD  (cytosol)
   Genes: psyt:DSAG12_01122

Genes: cdf:CD630_10540, ctc:CTC_01387, psyt:DSAG12_01122, fnu:FN1424, nth:Nther_1881, acac:EYQ97_00785, cdc:CD196_2517, cdf:CD630_29700, cdf:CD630_10590, pdc:CDIF630_00919, cdc:CD196_0934, cdf:CD630_03340, pdc:CDIF630_03291, pdc:CDIF630_03250, toc:Toce_0214, pfu:PF0075, cdf:CD630_22060

Subsystem: Fatty Acid Degradation